Glycerophospholipid metabolism in Salmonella enterica subsp enterica serovar Typhimurium str 14028S (part 2 of 2)
Subsystem of AGORA2 Salmonella enterica subsp enterica serovar Typhimurium str 14028S, a genome-scale metabolic model of Salmonella enterica subsp enterica serovar Typhimurium str 14028S, version 2.01. It holds 203 reactions and 69 genes.

reaction | equation | compartment | EC | gene rule | PMID
isotetradecanoyl-glycerol-3-phosphate O-acyltransferase | Glycerol 3-phosphate + H+ + fa1coa,Iso-C14:0 CoA Isotetradecanoyl-CoA → 1-isotetradecanoyl-sn-glycerol 3-phosphate (12-methyl-tridecanoyl, iso-C14) + CoA | cytosol | 2.3.1.15 | (WP_001272784.1 or STM14_RS22240) or (STM14_RS17110 and STM14_RS06465) | -
isotetradecanoyl-1-acylglycerol-3-phosphate O-acyltransferase | 1-isotetradecanoyl-sn-glycerol 3-phosphate (12-methyl-tridecanoyl, iso-C14) + fa1coa,Iso-C14:0 CoA Isotetradecanoyl-CoA → CoA + H+ + 1,2-diisotetradecanoyl-sn-glycerol 3-phosphate (12-methyl-tridecanoyl, iso-C14) | cytosol | 2.3.1.51 | WP_000965730.1 or STM14_RS16940 | -
isotetradecanoyl-phosphatidate cytidylyltransferase | CTP + H+ + 1,2-diisotetradecanoyl-sn-glycerol 3-phosphate (12-methyl-tridecanoyl, iso-C14) → CDP-1,2-diisotetradecanoylglycerol (12-methyl-tridecanoyl, iso-C14) + Diphosphate | cytosol | 2.7.7.41 | WP_000922422.1 or STM14_RS01695 | -
isotetradecanoyl-CDPdiacylglycerolsn-glycerol-3-phosphate 3-phosphatidyltransferase | CDP-1,2-diisotetradecanoylglycerol (12-methyl-tridecanoyl, iso-C14) + Glycerol 3-phosphate → CMP + H+ + Phosphatidylglycerophosphate (12-methyltridecanoyl, iso-C14) | cytosol | 2.7.8.5 | WP_001160192.1 or STM14_RS10635 | -
isotetradecanoyl-Phosphatidylglycerophosphate phosphohydrolase | H2O + Phosphatidylglycerophosphate (12-methyltridecanoyl, iso-C14) → Phosphatidylglycerol (12-methyltridecanoyl, iso-C14) + phosphate | cytosol | 3.1.3.27 | (WP_000154063.1 or STM14_RS02720) or (WP_000948651.1 or STM14_RS09450) | -
isotetradecanoyl-CDPdiacylglycerol-serine O-phosphatidyltransferase | CDP-1,2-diisotetradecanoylglycerol (12-methyl-tridecanoyl, iso-C14) + L-serine → CMP + H+ + Phosphatidylserine (12-methyl-tridecanoyl, iso-C14) | cytosol | 2.7.8.8 | STM14_RS14515 | -
isotetradecanoyl-phosphatidylserine decarboxylase | H+ + Phosphatidylserine (12-methyl-tridecanoyl, iso-C14) → CO2 + Phosphatidylethanolamine (12-methyl-tridecanoyl, iso-C14) | cytosol | 4.1.1.65 | STM14_RS22820 | -
isopentadecanoyl-glycerol-3-phosphate O-acyltransferase | Glycerol 3-phosphate + H+ + fa3coa,Iso-C15:0 CoA Isopentadecanoyl-CoA → 1-isopentadecanoyl-sn-glycerol 3-phosphate (13-methyl-tetradecanoyl, iso-C15) + CoA | cytosol | 2.3.1.15 | (STM14_RS22240 or WP_001272784.1) or (STM14_RS17110 and STM14_RS06465) | -
isopentadecanoyl-1-acylglycerol-3-phosphate O-acyltransferase | 1-isopentadecanoyl-sn-glycerol 3-phosphate (13-methyl-tetradecanoyl, iso-C15) + fa3coa,Iso-C15:0 CoA Isopentadecanoyl-CoA → CoA + H+ + 1,2-diisopentadecanoyl-sn-glycerol 3-phosphate (13-methyl-tetradecanoyl, iso-C15) | cytosol | 2.3.1.51 | WP_000965730.1 or STM14_RS16940 | -
isopentadecanoyl-phosphatidate cytidylyltransferase | CTP + H+ + 1,2-diisopentadecanoyl-sn-glycerol 3-phosphate (13-methyl-tetradecanoyl, iso-C15) → CDP-1,2-diisopentadecanoylglycerol (13-methyl-tetradecanoyl, iso-C15) + Diphosphate | cytosol | 2.7.7.41 | STM14_RS01695 or WP_000922422.1 | -
isopentadecanoyl-CDPdiacylglycerolsn-glycerol-3-phosphate 3-phosphatidyltransferase | CDP-1,2-diisopentadecanoylglycerol (13-methyl-tetradecanoyl, iso-C15) + Glycerol 3-phosphate → CMP + H+ + Phosphatidylglycerophosphate (13-methyltetradecanoyl, iso-C15) | cytosol | 2.7.8.5 | WP_001160192.1 or STM14_RS10635 | -
isopentadecanoyl-Phosphatidylglycerophosphate phosphohydrolase | H2O + Phosphatidylglycerophosphate (13-methyltetradecanoyl, iso-C15) → Phosphatidylglycerol (13-methyltetradecanoyl, iso-C15) + phosphate | cytosol | 3.1.3.27 | (STM14_RS02720 or WP_000154063.1) or (WP_000948651.1 or STM14_RS09450) | -
isopentadecanoyl-CDPdiacylglycerol-serine O-phosphatidyltransferase | CDP-1,2-diisopentadecanoylglycerol (13-methyl-tetradecanoyl, iso-C15) + L-serine → CMP + H+ + Phosphatidylserine (13-methyl-tetradecanoyl, iso-C15) | cytosol | 2.7.8.8 | STM14_RS14515 | -
isopentadecanoyl-phosphatidylserine decarboxylase | H+ + Phosphatidylserine (13-methyl-tetradecanoyl, iso-C15) → CO2 + Phosphatidylethanolamine (13-methyl-tetradecanoyl, iso-C15) | cytosol | 4.1.1.65 | STM14_RS22820 | -
isohexadecanoyl-glycerol-3-phosphate O-acyltransferase | Glycerol 3-phosphate + H+ + fa6coa,Iso-C16:0 CoA Isohexadecanoyl-CoA → 1-isohexadecanoyl-sn-glycerol 3-phosphate (14-methyl-pentadecanoyl, iso-C16) + CoA | cytosol | 2.3.1.15 | (STM14_RS22240 or WP_001272784.1) or (STM14_RS06465 and STM14_RS17110) | -
isohexadecanoyl-1-acylglycerol-3-phosphate O-acyltransferase | 1-isohexadecanoyl-sn-glycerol 3-phosphate (14-methyl-pentadecanoyl, iso-C16) + fa6coa,Iso-C16:0 CoA Isohexadecanoyl-CoA → CoA + H+ + 1,2-diisohexadecanoyl-sn-glycerol 3-phosphate (14-methyl-pentadecanoyl, iso-C16) | cytosol | 2.3.1.51 | WP_000965730.1 or STM14_RS16940 | -
isohexadecanoyl-phosphatidate cytidylyltransferase | CTP + H+ + 1,2-diisohexadecanoyl-sn-glycerol 3-phosphate (14-methyl-pentadecanoyl, iso-C16) → CDP-1,2-diisohexadecanoylglycerol (14-methyl-pentadecanoyl, iso-C16) + Diphosphate | cytosol | 2.7.7.41 | STM14_RS01695 or WP_000922422.1 | -
isohexadecanoyl-CDPdiacylglycerolsn-glycerol-3-phosphate 3-phosphatidyltransferase | CDP-1,2-diisohexadecanoylglycerol (14-methyl-pentadecanoyl, iso-C16) + Glycerol 3-phosphate → CMP + H+ + Phosphatidylglycerophosphate (14-methylpentadecanoyl, iso-C16) | cytosol | 2.7.8.5 | WP_001160192.1 or STM14_RS10635 | -
isohexadecanoyl-Phosphatidylglycerophosphate phosphohydrolase | H2O + Phosphatidylglycerophosphate (14-methylpentadecanoyl, iso-C16) → Phosphatidylglycerol (14-methylpentadecanoyl, iso-C16) + phosphate | cytosol | 3.1.3.27 | (STM14_RS02720 or WP_000154063.1) or (STM14_RS09450 or WP_000948651.1) | -
isohexadecanoyl-CDPdiacylglycerol-serine O-phosphatidyltransferase | CDP-1,2-diisohexadecanoylglycerol (14-methyl-pentadecanoyl, iso-C16) + L-serine → CMP + H+ + Phosphatidylserine (14-methyl-pentadecanoyl, iso-C16) | cytosol | 2.7.8.8 | STM14_RS14515 | -
isohexadecanoyl-phosphatidylserine decarboxylase | H+ + Phosphatidylserine (14-methyl-pentadecanoyl, iso-C16) → CO2 + Phosphatidylethanolamine (14-methyl-pentadecanoyl, iso-C16) | cytosol | 4.1.1.65 | STM14_RS22820 | -
isoheptadecanoyl-glycerol-3-phosphate O-acyltransferase | Glycerol 3-phosphate + fa11coa, Iso-C17:0 CoA Isoheptadecanoyl-CoA → 1-isoheptadecanoyl-sn-glycerol 3-phosphate (15-methyl-hexadecanoyl, iso-C17) + CoA | cytosol | 2.3.1.15 | (STM14_RS22240 or WP_001272784.1) or (STM14_RS17110 and STM14_RS06465) | -
isoheptadecanoyl-1-acylglycerol-3-phosphate O-acyltransferase | 1-isoheptadecanoyl-sn-glycerol 3-phosphate (15-methyl-hexadecanoyl, iso-C17) + fa11coa, Iso-C17:0 CoA Isoheptadecanoyl-CoA → CoA + 1,2-diisoheptadecanoyl-sn-glycerol 3-phosphate (15-methyl-hexadecanoyl, iso-C17) | cytosol | 2.3.1.51 | WP_000965730.1 or STM14_RS16940 | -
isoheptadecanoyl-phosphatidate cytidylyltransferase | CTP + H+ + 1,2-diisoheptadecanoyl-sn-glycerol 3-phosphate (15-methyl-hexadecanoyl, iso-C17) → CDP-1,2-diisoheptadecanoylglycerol (15-methyl-hexadecanoyl, iso-C17) + Diphosphate | cytosol | 2.7.7.41 | WP_000922422.1 or STM14_RS01695 | -
isoheptadecanoyl-CDPdiacylglycerolsn-glycerol-3-phosphate 3-phosphatidyltransferase | CDP-1,2-diisoheptadecanoylglycerol (15-methyl-hexadecanoyl, iso-C17) + Glycerol 3-phosphate → CMP + H+ + Phosphatidylglycerophosphate (15-methyl-hexadecanoyl, iso-C17) | cytosol | 2.7.8.5 | WP_001160192.1 or STM14_RS10635 | -
isoheptadecanoyl-Phosphatidylglycerophosphate phosphohydrolase | H2O + Phosphatidylglycerophosphate (15-methyl-hexadecanoyl, iso-C17) → Phosphatidylglycerol (15-methyl-hexadecanoyl, iso-C17) + phosphate | cytosol | 3.1.3.27 | (WP_000154063.1 or STM14_RS02720) or (WP_000948651.1 or STM14_RS09450) | -
isoheptadecanoyl-CDPdiacylglycerol-serine O-phosphatidyltransferase | CDP-1,2-diisoheptadecanoylglycerol (15-methyl-hexadecanoyl, iso-C17) + L-serine → CMP + H+ + Phosphatidylserine (15-methyl-hexadecanoyl, iso-C17) | cytosol | 2.7.8.8 | STM14_RS14515 | -
isoheptadecanoyl-phosphatidylserine decarboxylase | H+ + Phosphatidylserine (15-methyl-hexadecanoyl, iso-C17) → CO2 + Phosphatidylethanolamine (15-methyl-hexadecanoyl, iso-C17) | cytosol | 4.1.1.65 | STM14_RS22820 | -
Glycerol-3-Phosphate Dehydrogenase (NAD) | Glycerol 3-phosphate + NAD+ ⇌ Dihydroxyacetone phosphate + H+ + NADH | cytosol | 1.1.1.94 | STM14_RS19570 or STM14_RS19570 | -
Alkaline Phosphatase | Dihydroxyacetone phosphate + H2O → glycerone + phosphate | cytosol | 3.1.3.1 | WP_000174970.1 or (WP_014343998.1 or WP_000217910.1 or WP_000985572.1) | -
Acyl-CoA:glycerone-phosphate O-acyltransferase | Acyl coenzyme A + Dihydroxyacetone phosphate ⇌ 1-acylglycerone 3-phosphate(2-) + CoA + H+ | cytosol | - | STM14_RS21970 or WP_001122767.1 | -
glycerol-3-phosphate dehydrogenase (NADP) | Glycerol 3-phosphate + NADP+ → Dihydroxyacetone phosphate + H+ + NADPH | cytosol | 1.1.1.94 | STM14_RS19570 or STM14_RS19570 | -
glycerol-3-phosphate dehydrogenase (ubiquinone-8) | Glycerol 3-phosphate + Ubiquinone-8 → Dihydroxyacetone phosphate + Ubiquinol-8 | cytosol | 1.1.99.5 | WP_000448179.1 | -
glycerol-3-phosphate dehydrogenase (menaquinone-8) | Glycerol 3-phosphate + Menaquinone 8 → Dihydroxyacetone phosphate + Menaquinol 8 | cytosol | 1.1.99.5 | STM14_RS18690 or ((WP_000667146.1 or STM14_RS12635) and STM14_RS12630) | -
glycerol-3-phosphate dehydrogenase (demethylmenaquinone-8) | 2-Demethylmenaquinone 8 + Glycerol 3-phosphate → 2-Demethylmenaquinol 8 + Dihydroxyacetone phosphate | cytosol | 1.1.99.5 | STM14_RS18690 or (STM14_RS12630 and (WP_000667146.1 or STM14_RS12635)) | -
glycerol 3 phosphate dehydrogenase FAD irreversible | FAD + Glycerol 3-phosphate → Dihydroxyacetone phosphate + FADH2 | cytosol | - | (WP_000667146.1 or STM14_RS12635) or STM14_RS18690 or STM14_RS12630 or WP_000448179.1 | -
Phosphatidylserine syntase (n-C14:0) | CDP-1,2-ditetradecanoylglycerol + L-serine → CMP + H+ + phosphatidylserine (ditetradecanoyl, n-C14:0) | cytosol | 2.7.8.8 | STM14_RS14515 | -
Phosphatidylserine decarboxylase (n-C14:0) | H+ + phosphatidylserine (ditetradecanoyl, n-C14:0) → CO2 + phosphatidylethanolamine (ditetradecanoyl, n-C14:0) | cytosol | 4.1.1.65 | STM14_RS22820 | -
N-Acyl-L-amino-acid amidohydrolase | N-Acyl-L-amino acid + H2O ⇌ R total + H+ + L-2-Amino acid | cytosol | - | WP_001277825.1 | -
6-carboxyhexanoate-CoA ligase | ATP + CoA + Pimelate → AMP + Pimeloyl-CoA + Diphosphate | cytosol | 6.2.1.14 | - | -
diacylglycerol kinase (n-C12:0) | 1,2-Diacyl-sn-glycerol (didodecanoyl, n-C12:0) + ATP → ADP + H+ + 1,2-didodecanoyl-sn-glycerol 3-phosphate | cytosol | 2.7.1.107 | WP_000002902.1 or STM14_RS22245 | -
diacylglycerol kinase (n-C14:0) | 1,2-Diacyl-sn-glycerol (ditetradecanoyl, n-C14:0) + ATP → ADP + H+ + 1,2-ditetradecanoyl-sn-glycerol 3-phosphate | cytosol | 2.7.1.107 | STM14_RS22245 or WP_000002902.1 | -
diacylglycerol kinase (n-C14:1) | 1,2-Diacyl-sn-glycerol (ditetradec-7-enoyl, n-C14:1) + ATP → ADP + H+ + 1,2-ditetradec-7-enoyl-sn-glycerol 3-phosphate | cytosol | 2.7.1.107 | STM14_RS22245 or WP_000002902.1 | -
diacylglycerol kinase (n-C16:0) | 1,2-Diacyl-sn-glycerol (dihexadecanoyl, n-C16:0) + ATP → ADP + H+ + 1,2-dihexadecanoyl-sn-glycerol 3-phosphate | cytosol | 2.7.1.107 | STM14_RS22245 or WP_000002902.1 | -
diacylglycerol kinase (n-C16:1) | 1,2-Diacyl-sn-glycerol (dihexadec-9-enoyl, n-C16:1) + ATP → ADP + H+ + 1,2-dihexadec-9-enoyl-sn-glycerol 3-phosphate | cytosol | 2.7.1.107 | STM14_RS22245 or WP_000002902.1 | -
diacylglycerol kinase (n-C18:0) | 1,2-Diacyl-sn-glycerol (dioctadecanoyl, n-C18:0) + ATP → ADP + H+ + 1,2-dioctadecanoyl-sn-glycerol 3-phosphate | cytosol | 2.7.1.107 | STM14_RS22245 or WP_000002902.1 | -
diacylglycerol kinase (n-C18:1) | 1,2-Diacyl-sn-glycerol (dioctadec-11-enoyl, n-C18:1) + ATP → ADP + H+ + 1,2-dioctadec-11-enoyl-sn-glycerol 3-phosphate | cytosol | 2.7.1.107 | WP_000002902.1 or STM14_RS22245 | -
Ethanolamine-Phosphate Cytidylyltransferase | (2-Aminoethyl)phosphonate + CTP + H+ → CMP-2-aminoethylphosphonate + Diphosphate | cytosol | 2.7.7.14 | STM14_RS03835 | -
Glycerophosphodiester Phosphodiesterase (Glycerophosphocholine) | sn-Glycero-3-phosphocholine + H2O → Choline + Glycerol 3-phosphate + H+ | cytosol | 3.1.4.2, 3.1.4.46 | (STM14_RS18820 or WP_000073548.1 or WP_000858952.1) or STM14_RS12620 | -
Choline dehydrogenase (NADP) | Choline + NADP+ ⇌ betaine aldehyde + H+ + NADPH | cytosol | - | STM14_RS08705 or WP_001058724.1 or WP_000864924.1 or STM14_RS23505 or STM14_RS09640 or WP_000152563.1 | -
Phosphatidylcholine:Sterol O-Acyltransferase | cholesterol + Phosphatidylcholine → lysophosphatidylcholine + cholesterol ester | cytosol | 2.3.1.43 | WP_000118953.1 or STM14_RS04600 | -
Lysolecithin 2,3-acylmutase | 2-Acyl-Sn-Glycero-3-Phosphocholine ⇌ lysophosphatidylcholine | cytosol | - | WP_000071169.1 or STM14_RS17515 | -
anteisoheptadecanoyl-Diacylglycerol kinase | 1,2-Dianteisoheptadecanoyl-sn-glycerol + ATP → ADP + H+ + 1,2-dianteisoheptadecanoyl-sn-glycerol 3-phosphate (14-methyl-hexadecanoyl, anteiso-C17) | cytosol | 2.7.1.107 | STM14_RS22245 or WP_000002902.1 | -
anteisopentadecanoyl-Diacylglycerol kinase | 1,2-Dianteisopentadecanoyl-sn-glycerol + ATP → ADP + H+ + 1,2-dianteisopentadecanoyl-sn-glycerol 3-phosphate (12-methyl-tetradecanoyl, anteiso-C15) | cytosol | 2.7.1.107 | WP_000002902.1 or STM14_RS22245 | -
isoheptadecanoyl-Diacylglycerol kinase | 1,2-Diisoheptadecanoyl-sn-glycerol + ATP → ADP + H+ + 1,2-diisoheptadecanoyl-sn-glycerol 3-phosphate (15-methyl-hexadecanoyl, iso-C17) | cytosol | 2.7.1.107 | WP_000002902.1 or STM14_RS22245 | -
isohexadecanoyl-Diacylglycerol kinase | 1,2-Diisohexadecanoyl-sn-glycerol + ATP → ADP + H+ + 1,2-diisohexadecanoyl-sn-glycerol 3-phosphate (14-methyl-pentadecanoyl, iso-C16) | cytosol | 2.7.1.107 | STM14_RS22245 or WP_000002902.1 | -
isopentadecanoyl-Diacylglycerol kinase | 1,2-Diisopentadecanoyl-sn-glycerol + ATP → ADP + H+ + 1,2-diisopentadecanoyl-sn-glycerol 3-phosphate (13-methyl-tetradecanoyl, iso-C15) | cytosol | 2.7.1.107 | STM14_RS22245 or WP_000002902.1 | -
isotetradecanoyl-Diacylglycerol kinase | 1,2-Diisotetradecanoyl-sn-glycerol + ATP → ADP + H+ + 1,2-diisotetradecanoyl-sn-glycerol 3-phosphate (12-methyl-tridecanoyl, iso-C14) | cytosol | 2.7.1.107 | WP_000002902.1 or STM14_RS22245 | -
Lysophospholipase L1 (2-acylglycerophosphoethanolamine, n-C12:0) | 1-Acyl-sn-glycero-3-phosphoethanolamine (n-C12:0) + H2O → laurate + sn-Glycero-3-phosphoethanolamine + H+ | cytosol | 3.1.1.5 | STM14_RS20865 or WP_000487685.1 | -
Glycerophosphodiester phosphodiesterase (Glycerophosphoethanolamine) | sn-Glycero-3-phosphoethanolamine + H2O → Ethanolamine + Glycerol 3-phosphate + H+ | cytosol | 3.1.4.46 | (STM14_RS18820 or WP_000858952.1 or WP_000073548.1) or STM14_RS12620 | -
Lysophospholipase L1 (2-acylglycerophosphoethanolamine, n-C14:0) | 1-Acyl-sn-glycero-3-phosphoethanolamine (n-C14:0) + H2O → sn-Glycero-3-phosphoethanolamine + H+ + tetradecanoate (n-C14:0) | cytosol | 3.1.1.5 | STM14_RS20865 or WP_000487685.1 | -
Lysophospholipase L1 (2-acylglycerophosphoethanolamine, n-C14:1) | 1-Acyl-sn-glycero-3-phosphoethanolamine (n-C14:1) + H2O → sn-Glycero-3-phosphoethanolamine + H+ + tetradecenoate (n-C14:1) | cytosol | 3.1.1.5 | WP_000487685.1 or STM14_RS20865 | -
Lysophospholipase L1 (2-acylglycerophosphoethanolamine, n-C16:0) | 1-Acyl-sn-glycero-3-phosphoethanolamine (n-C16:0) + H2O → sn-Glycero-3-phosphoethanolamine + H+ + Hexadecanoate (n-C16:0) | cytosol | 3.1.1.5 | STM14_RS20865 or WP_000487685.1 | -
Lysophospholipase L1 (2-acylglycerophosphoethanolamine, n-C16:1) | 1-Acyl-sn-glycero-3-phosphoethanolamine (n-C16:1) + H2O → sn-Glycero-3-phosphoethanolamine + H+ + Hexadecenoate (n-C16:1) | cytosol | 3.1.1.5 | STM14_RS20865 or WP_000487685.1 | -
Lysophospholipase L1 (2-acylglycerophosphoethanolamine, n-C18:0) | 1-Acyl-sn-glycero-3-phosphoethanolamine (n-C18:0) + H2O → sn-Glycero-3-phosphoethanolamine + H+ + octadecanoate (n-C18:0) | cytosol | 3.1.1.5 | STM14_RS20865 or WP_000487685.1 | -
Lysophospholipase L1 (2-acylglycerophosphoethanolamine, n-C18:1) | 1-Acyl-sn-glycero-3-phosphoethanolamine (n-C18:1) + H2O → sn-Glycero-3-phosphoethanolamine + H+ + octadecenoate (n-C18:1) | cytosol | 3.1.1.5 | STM14_RS20865 or WP_000487685.1 | -
Lysophospholipase L1 (2-acylglycerophosphoglycerol, n-C12:0) | 1-Acyl-sn-glycero-3-phosphoglycerol (n-C12:0) + H2O → laurate + Glycerophosphoglycerol + H+ | cytosol | 3.1.1.5 | WP_000487685.1 or STM14_RS20865 | -
Glycerophosphodiester phosphodiesterase (Glycerophosphoglycerol) | Glycerophosphoglycerol + H2O → Glycerol 3-phosphate + Glycerol + H+ | cytosol | 3.1.4.46 | (STM14_RS18820 or WP_000858952.1 or WP_000073548.1) or STM14_RS12620 | -
Lysophospholipase L1 (2-acylglycerophosphoglycerol, n-C14:0) | 1-Acyl-sn-glycero-3-phosphoglycerol (n-C14:0) + H2O → Glycerophosphoglycerol + H+ + tetradecanoate (n-C14:0) | cytosol | 3.1.1.5 | WP_000487685.1 or STM14_RS20865 | -
Lysophospholipase L1 (2-acylglycerophosphoglycerol, n-C14:1) | 1-Acyl-sn-glycero-3-phosphoglycerol (n-C14:1) + H2O → Glycerophosphoglycerol + H+ + tetradecenoate (n-C14:1) | cytosol | 3.1.1.5 | WP_000487685.1 or STM14_RS20865 | -
Lysophospholipase L1 (2-acylglycerophosphoglycerol, n-C16:0) | 1-Acyl-sn-glycero-3-phosphoglycerol (n-C16:0) + H2O → Glycerophosphoglycerol + H+ + Hexadecanoate (n-C16:0) | cytosol | 3.1.1.5 | STM14_RS20865 or WP_000487685.1 | -
Lysophospholipase L1 (2-acylglycerophosphoglycerol, n-C16:1) | 1-Acyl-sn-glycero-3-phosphoglycerol (n-C16:1) + H2O → Glycerophosphoglycerol + H+ + Hexadecenoate (n-C16:1) | cytosol | 3.1.1.5 | STM14_RS20865 or WP_000487685.1 | -
Lysophospholipase L1 (2-acylglycerophosphoglycerol, n-C18:0) | 1-Acyl-sn-glycero-3-phosphoglycerol (n-C18:0) + H2O → Glycerophosphoglycerol + H+ + octadecanoate (n-C18:0) | cytosol | 3.1.1.5 | STM14_RS20865 or WP_000487685.1 | -
Lysophospholipase L1 (2-acylglycerophosphoglycerol, n-C18:1) | 1-Acyl-sn-glycero-3-phosphoglycerol (n-C18:1) + H2O → Glycerophosphoglycerol + H+ + octadecenoate (n-C18:1) | cytosol | 3.1.1.5 | STM14_RS20865 or WP_000487685.1 | -
Lysophospholipase L2 (2-acylglycerophosphotidate, n-C12:0) | 2-dodecanoyl-sn-glycerol 3-phosphate + H2O → laurate + Glycerol 3-phosphate + 2 H+ | cytosol | 3.1.1.5 | STM14_RS20865 or WP_000487685.1 | -
Lysophospholipase L2 (2-acylglycerophosphotidate, n-C14:0) | 2-tetradecanoyl-sn-glycerol 3-phosphate + H2O → Glycerol 3-phosphate + 2 H+ + tetradecanoate (n-C14:0) | cytosol | 3.1.1.5 | STM14_RS20865 or WP_000487685.1 | -
Lysophospholipase L2 (2-acylglycerophosphotidate, n-C14:1) | 2-tetradec-7-enoyl-sn-glycerol 3-phosphate + H2O → Glycerol 3-phosphate + 2 H+ + tetradecenoate (n-C14:1) | cytosol | 3.1.1.5 | WP_000487685.1 or STM14_RS20865 | -
Lysophospholipase L2 (2-acylglycerophosphotidate, n-C16:0) | 2-hexadecanoyl-sn-glycerol 3-phosphate + H2O → Glycerol 3-phosphate + 2 H+ + Hexadecanoate (n-C16:0) | cytosol | 3.1.1.5 | WP_000487685.1 or STM14_RS20865 | -
Lysophospholipase L2 (2-acylglycerophosphotidate, n-C16:1) | 2-hexadec-9-enoyl-sn-glycerol 3-phosphate + H2O → Glycerol 3-phosphate + 2 H+ + Hexadecenoate (n-C16:1) | cytosol | 3.1.1.5 | WP_000487685.1 or STM14_RS20865 | -
Lysophospholipase L2 (2-acylglycerophosphotidate, n-C18:0) | 2-octadecanoyl-sn-glycerol 3-phosphate + H2O → Glycerol 3-phosphate + 2 H+ + octadecanoate (n-C18:0) | cytosol | 3.1.1.5 | WP_000487685.1 or STM14_RS20865 | -
Lysophospholipase L2 (2-acylglycerophosphotidate, n-C18:1) | 2-octadec-11-enoyl-sn-glycerol 3-phosphate + H2O → Glycerol 3-phosphate + 2 H+ + octadecenoate (n-C18:1) | cytosol | 3.1.1.5 | WP_000487685.1 or STM14_RS20865 | -
Lysophospholipase L2 (2-acylglycerophosphoethanolamine, n-C12:0) | 2-Acyl-sn-glycero-3-phosphoethanolamine (n-C12:0) + H2O → laurate + sn-Glycero-3-phosphoethanolamine + H+ | cytosol | 3.1.1.5 | STM14_RS20865 or WP_000487685.1 | -
Lysophospholipase L2 (2-acylglycerophosphoethanolamine, n-C14:0) | 2-Acyl-sn-glycero-3-phosphoethanolamine (n-C14:0) + H2O → sn-Glycero-3-phosphoethanolamine + H+ + tetradecanoate (n-C14:0) | cytosol | 3.1.1.5 | STM14_RS20865 or WP_000487685.1 | -
Lysophospholipase L2 (2-acylglycerophosphoethanolamine, n-C14:1) | 2-Acyl-sn-glycero-3-phosphoethanolamine (n-C14:1) + H2O → sn-Glycero-3-phosphoethanolamine + H+ + tetradecenoate (n-C14:1) | cytosol | 3.1.1.5 | STM14_RS20865 or WP_000487685.1 | -
Lysophospholipase L2 (2-acylglycerophosphoethanolamine, n-C16:0) | 2-Acyl-sn-glycero-3-phosphoethanolamine (n-C16:0) + H2O → sn-Glycero-3-phosphoethanolamine + H+ + Hexadecanoate (n-C16:0) | cytosol | 3.1.1.5 | WP_000487685.1 or STM14_RS20865 | -
Lysophospholipase L2 (2-acylglycerophosphoethanolamine, n-C16:1) | 2-Acyl-sn-glycero-3-phosphoethanolamine (n-C16:1) + H2O → sn-Glycero-3-phosphoethanolamine + H+ + Hexadecenoate (n-C16:1) | cytosol | 3.1.1.5 | STM14_RS20865 or WP_000487685.1 | -
Lysophospholipase L2 (2-acylglycerophosphoethanolamine, n-C18:0) | 2-Acyl-sn-glycero-3-phosphoethanolamine (n-C18:0) + H2O → sn-Glycero-3-phosphoethanolamine + H+ + octadecanoate (n-C18:0) | cytosol | 3.1.1.5 | WP_000487685.1 or STM14_RS20865 | -
Lysophospholipase L2 (2-acylglycerophosphoethanolamine, n-C18:1) | 2-Acyl-sn-glycero-3-phosphoethanolamine (n-C18:1) + H2O → sn-Glycero-3-phosphoethanolamine + H+ + octadecenoate (n-C18:1) | cytosol | 3.1.1.5 | STM14_RS20865 or WP_000487685.1 | -
Lysophospholipase L2 (2-acylglycerophosphoglycerol, n-C12:0) | 2-Acyl-sn-glycero-3-phosphoglycerol (n-C12:0) + H2O → laurate + Glycerophosphoglycerol + H+ | cytosol | 3.1.1.5 | STM14_RS20865 or WP_000487685.1 | -
Lysophospholipase L2 (2-acylglycerophosphoglycerol, n-C14:0) | 2-Acyl-sn-glycero-3-phosphoglycerol (n-C14:0) + H2O → Glycerophosphoglycerol + H+ + tetradecanoate (n-C14:0) | cytosol | 3.1.1.5 | WP_000487685.1 or STM14_RS20865 | -
Lysophospholipase L2 (2-acylglycerophosphoglycerol, n-C14:1) | 2-Acyl-sn-glycero-3-phosphoglycerol (n-C14:1) + H2O → Glycerophosphoglycerol + H+ + tetradecenoate (n-C14:1) | cytosol | 3.1.1.5 | STM14_RS20865 or WP_000487685.1 | -
Lysophospholipase L2 (2-acylglycerophosphoglycerol, n-C16:0) | 2-Acyl-sn-glycero-3-phosphoglycerol (n-C16:0) + H2O → Glycerophosphoglycerol + H+ + Hexadecanoate (n-C16:0) | cytosol | 3.1.1.5 | WP_000487685.1 or STM14_RS20865 | -
Lysophospholipase L2 (2-acylglycerophosphoglycerol, n-C16:1) | 2-Acyl-sn-glycero-3-phosphoglycerol (n-C16:1) + H2O → Glycerophosphoglycerol + H+ + Hexadecenoate (n-C16:1) | cytosol | 3.1.1.5 | WP_000487685.1 or STM14_RS20865 | -
Lysophospholipase L2 (2-acylglycerophosphoglycerol, n-C18:0) | 2-Acyl-sn-glycero-3-phosphoglycerol (n-C18:0) + H2O → Glycerophosphoglycerol + H+ + octadecanoate (n-C18:0) | cytosol | 3.1.1.5 | STM14_RS20865 or WP_000487685.1 | -
Lysophospholipase L2 (2-acylglycerophosphoglycerol, n-C18:1) | 2-Acyl-sn-glycero-3-phosphoglycerol (n-C18:1) + H2O → Glycerophosphoglycerol + H+ + octadecenoate (n-C18:1) | cytosol | 3.1.1.5 | STM14_RS20865 or WP_000487685.1 | -
Serine-phosphoethanolamine ethanolaminephosphohydrolase | H2O + Serine phosphoethanolamine ⇌ O-phosphonatoethanaminium(1-) + H+ + L-serine | cytosol | - | STM14_RS16990 | -
Phosphoethanolamine Cytidyltransferase | CTP + O-phosphonatoethanaminium(1-) + H+ → CDP-ethanolamine(1-) + Diphosphate | cytosol | 2.7.7.14 | STM14_RS03835 | -
Alkyl Acylglycerol Phosphoethanolamine Transferase | 1-alkyl 2-acylglycerol + CDP-ethanolamine(1-) + H+ → 1-alkyl 2-acylglycerol 3-phosphoethanolamine + CMP + H2O | cytosol | - | STM14_RS01205 or WP_000964141.1 | -
S-Adenosyl-L-Methionine:Ethanolamine-Phosphate N-Methyltransferase | S-Adenosyl-L-methionine + O-phosphonatoethanaminium(1-) ⇌ N-methylethanolaminium phosphate(1-) + S-Adenosyl-L-homocysteine + H+ | cytosol | 2.1.1.103 | WP_000138962.1 | -
CTP:N-methylethanolamine-phosphate cytidylyltransferase | N-methylethanolaminium phosphate(1-) + CTP + H+ ⇌ CDP-N-methylethanolamine + Diphosphate | cytosol | - | WP_000741650.1 or STM14_RS15690 | -